Cysteine and methionine metabolism in Saccharomyces cerevisiae S288C
Subsystem of The Consensus Genome-Scale Metabolic Model of Yeast (hongzhonglu/Unified_Yeast_GEMs_Database), a genome-scale metabolic model of Saccharomyces cerevisiae S288C. It holds 60 reactions and 62 genes.

reaction | equation | compartment | EC | gene rule | PMID
2,3-diketo-5-methylthio-1-phosphopentane degradation reaction | 5-(methylsulfanyl)-2,3-dioxopentyl phosphate + 3 H2O → 4-methylthio-2-oxobutanoate + formate + 6 H+ + phosphate | cytoplasm | 1.13.11.54, 3.1.3.77 | UTR4 [YEL038W] and ADI1 [YMR009W] | -
R07396 | 2-oxoglutarate + L-methionine ⇌ 4-methylthio-2-oxobutanoate + L-glutamate | cytoplasm | 2.6.1.5, 2.6.1.57 | Coccidioides_immitis@Seq_9363 | -
2-aminoadipate transaminase | 2-oxoadipic acid + L-glutamate ⇌ 2-oxoglutarate + L-2-aminoadipate | cytoplasm | 2.6.1.39, 2.6.1.57, 2.6.1.7 | YER152C or ARO8 [YGL202W] or BNA3 [YJL060W] | -
aspartate transaminase | 2-oxoglutarate + L-aspartate ⇌ L-glutamate + oxaloacetate | cytoplasm | 2.6.1.1 | AAT2 [YLR027C] or yHMPu5000034594_Starmera_quercuum@Seq_2191 or Xylona_heveae@Seq_4067 or AAT1 [YKL106W] or yHMPu5000035261_Candida_ponderosae@Seq_4094 | -
gamma-glutamylcysteine synthetase | ATP + L-cysteine + L-glutamate → ADP + H+ + L-gamma-glutamyl-L-cysteine + phosphate | cytoplasm | 6.3.2.2 | GSH1 [YJL101C] | -
glutathione synthetase | ATP + L-gamma-glutamyl-L-cysteine + L-glycine → ADP + glutathione + H+ + phosphate | cytoplasm | 6.3.2.3 | GSH2 [YOL049W] | -
isoleucine transaminase | 2-oxoglutarate + L-isoleucine ⇌ (S)-3-methyl-2-oxopentanoate + L-glutamate | cytoplasm | 2.6.1.42 | BAT1 [YHR208W] | -
leucine transaminase | 2-oxoglutarate + L-leucine ⇌ 4-methyl-2-oxopentanoate + L-glutamate | cytoplasm | 2.6.1.42 | BAT1 [YHR208W] | -
phenylalanine transaminase | 2-oxoglutarate + L-phenylalanine ⇌ keto-phenylpyruvate + L-glutamate | cytoplasm | 2.6.1.39, 2.6.1.57 | ARO8 [YGL202W] | -
tyrosine transaminase | 3-(4-hydroxyphenyl)pyruvate + L-glutamate ⇌ 2-oxoglutarate + L-tyrosine | cytoplasm | 2.6.1.39, 2.6.1.57 | ARO8 [YGL202W] | -
L-erythro-4-hydroxyglutamate:2-oxoglutarate aminotransferase | 2-oxoglutarate + erythro-4-hydroxy-L-glutamic acid → 4-hydroxy-2-oxoglutarate + L-glutamate | cytoplasm | 2.6.1.1 | AAT2 [YLR027C] | -
valine transaminase | 2-oxoglutarate + L-valine ⇌ 3-methyl-2-oxobutanoate + L-glutamate | cytoplasm | 2.6.1.42 | BAT1 [YHR208W] | -
L-Cysteine:2-oxoglutarate aminotransferase | 2-oxoglutarate + L-cysteine ⇌ L-glutamate + 3-mercaptopyruvate | cytoplasm | 2.6.1.1, 2.6.1.3 | Xylona_heveae@Seq_6346 or Fusarium_graminearum@Seq_1402 | -
3-sulfino-L-alanine:2-oxoglutarate aminotransferase | 2-oxoglutarate + 3-sulfino-L-alanine ⇌ L-glutamate + 3-sulfinylpyruvic acid | cytoplasm | 2.6.1.1 | Xylona_heveae@Seq_6346 or Fusarium_graminearum@Seq_1402 | -
tryptophan transaminase | 2-oxoglutarate + L-tryptophan → indole-3-pyruvate + L-glutamate | cytoplasm | 2.6.1.39, 2.6.1.57 | ARO8 [YGL202W] or Ascoidea_asiatica@Seq_7284 or yHMPu5000034614_Saturnispora_silvae@Seq_1303 or Aspergillus_nidulans@Seq_6797 | -
malate dehydrogenase, cytoplasmic | (S)-malate + NAD ⇌ H+ + NADH + oxaloacetate | cytoplasm | 1.1.1.37 | MDH2 [YOL126C] | -
2-oxo-4-methyl-3-carboxypentanoate decarboxylation | (2S)-2-isopropyl-3-oxosuccinate + H+ → 4-methyl-2-oxopentanoate + carbon dioxide | cytoplasm | 2.6.1.42 | BAT1 [YHR208W] | -
2-oxo-4-methyl-3-carboxypentanoate decarboxylation | (2S)-2-isopropyl-3-oxosuccinate + H+ → 4-methyl-2-oxopentanoate + carbon dioxide | mitochondrion | 2.6.1.42 | BAT1 [YHR208W] | -
leucine transaminase | 2-oxoglutarate + L-leucine ⇌ 4-methyl-2-oxopentanoate + L-glutamate | mitochondrion | 2.6.1.42 | BAT1 [YHR208W] | -
aspartate transaminase | L-glutamate + oxaloacetate → 2-oxoglutarate + L-aspartate | mitochondrion | 2.6.1.1 | AAT1 [YKL106W] | -
isoleucine transaminase | 2-oxoglutarate + L-isoleucine ⇌ (S)-3-methyl-2-oxopentanoate + L-glutamate | mitochondrion | 2.6.1.42 | BAT1 [YHR208W] | -
valine transaminase, mitochondiral | 2-oxoglutarate + L-valine ⇌ 3-methyl-2-oxobutanoate + L-glutamate | mitochondrion | 2.6.1.42 | BAT1 [YHR208W] | -
L-erythro-4-hydroxyglutamate:2-oxoglutarate aminotransferase | 2-oxoglutarate + erythro-4-hydroxy-L-glutamic acid → 4-hydroxy-2-oxoglutarate + L-glutamate | mitochondrion | 2.6.1.1 | AAT1 [YKL106W] | -
aspartate kinase | ATP + L-aspartate → 4-phospho-L-aspartate + ADP | cytoplasm | 2.7.2.4 | HOM3 [YER052C] | -
aspartate-semialdehyde dehydrogenase | 4-phospho-L-aspartate + H+ + NADPH → L-aspartate 4-semialdehyde + NADP(+) + phosphate | cytoplasm | 1.2.1.11 | HOM2 [YDR158W] | -
homoserine dehydrogenase (NADH) | H+ + L-aspartate 4-semialdehyde + NADH → L-homoserine + NAD | cytoplasm | 1.1.1.3 | HOM6 [YJR139C] | -
homoserine O-trans-acetylase | acetyl-CoA + L-homoserine → coenzyme A + O-acetyl-L-homoserine | cytoplasm | 2.3.1.31 | MET2 [YNL277W] | -
cystathionine gamma-synthase | L-cysteine + O-acetyl-L-homoserine → acetate + H+ + L-cystathionine | cytoplasm | 2.5.1.48 | YML082W | -
cystathionine b-lyase | H2O + L-cystathionine → ammonium + L-homocysteine + pyruvate | cytoplasm | 4.4.1.8 | IRC7 [YFR055W] or STR3 [YGL184C] | -
5-methyltetrahydropteroyltriglutamate-homocysteine S-methyltransferase | 5-methyltetrahydropteroyltri-L-glutamic acid + L-homocysteine → L-methionine + tetrahydropteroyltri-L-glutamic acid | cytoplasm | 2.1.1.14 | MET6 [YER091C] | -
methionine adenosyltransferase | ATP + H2O + L-methionine → diphosphate + phosphate + S-adenosyl-L-methionine | cytoplasm | 2.5.1.6 | SAM2 [YDR502C] | -
adenosylmethionine decarboxylase | H+ + S-adenosyl-L-methionine → carbon dioxide + S-adenosylmethioninamine | cytoplasm | 4.1.1.50 | SPE2 [YOL052C] | -
spermidine synthase | putrescine + S-adenosylmethioninamine → 5'-S-methyl-5'-thioadenosine + H+ + spermidine | cytoplasm | 2.5.1.16 | SPE3 [YPR069C] | -
5'-methylthioadenosine phosphorylase | 5'-S-methyl-5'-thioadenosine + phosphate → adenine + S-methyl-5-thio-alpha-D-ribose 1-phosphate | cytoplasm | 2.4.2.28 | MEU1 [YLR017W] | -
spermine synthase | S-adenosylmethioninamine + spermidine → 5'-S-methyl-5'-thioadenosine + H+ + spermine | cytoplasm | 2.5.1.22 | SPE4 [YLR146C] | -
homocysteine S-methyltransferase | L-homocysteine + S-adenosyl-L-methionine → H+ + L-methionine + S-adenosyl-L-homocysteine | cytoplasm | 2.1.1.10 | SAM4 [YPL273W] or Candida_versatilis@Seq_1705 or yHMPu5000035684_Kloeckera_hatyaiensis@Seq_213 or Lachancea_mirantina@Seq_1137 or Lachancea_mirantina@Seq_2295 or Botrytis_cinerea@Seq_2037 | -
L-Methionine:oxygen oxidoreductase (deaminating) | H2O + L-methionine + oxygen → 4-methylthio-2-oxobutanoate + ammonium + hydrogen peroxide | cytoplasm | 1.4.3.2 | Fusarium_graminearum@Seq_1473 or Neurospora_crassa@Seq_10341 or Aspergillus_nidulans@Seq_10057 | -
adenosylhomocysteinase | H2O + S-adenosyl-L-homocysteine → adenosine + L-homocysteine | cytoplasm | 3.3.1.1 | SAH1 [YER043C] | -
cystathionine beta-synthase | L-homocysteine + L-serine → H2O + L-cystathionine | cytoplasm | 4.2.1.22 | CYS4 [YGR155W] | -
cystathionine g-lyase | H2O + L-cystathionine → 2-oxobutanoate + ammonium + L-cysteine | cytoplasm | 4.4.1.1 | CYS3 [YAL012W] | -
O-succinylhomoserine lyase (L-cysteine) | L-cysteine + O-succinyl-L-homoserine ⇌ H+ + L-cystathionine + succinate | cytoplasm | 4.4.1.1 | YML082W or CYS3 [YAL012W] | -
L-Cysteine:oxygen oxidoreductase | L-cysteine + oxygen → H+ + 3-sulfino-L-alanine | cytoplasm | 1.13.11.20 | Nadsonia_fulvescens_var_elongata@Seq_2787 | -
methionine synthase | 5-methyltetrahydrofolate + L-homocysteine → H+ + L-methionine + THF | cytoplasm | 2.1.1.14 | MET6 [YER091C] | -
S-adenosyl-L-methionine methylthioadenosine-lyase (1-aminocyclopropane-1-carboxylate-forming) | S-adenosyl-L-methionine → 5'-S-methyl-5'-thioadenosine + H+ + 1-aminocyclopropane-1-carboxylate | cytoplasm | 4.4.1.14 | Botrytis_cinerea@Seq_15889 | -
1-aminocyclopropane-1-carboxylate aminohydrolase (isomerizing);1-aminocyclopropane-1-carboxylate endolyase (deaminating) | H2O + 1-aminocyclopropane-1-carboxylate → 2-oxobutanoate + ammonium | cytoplasm | 3.5.99.7 | Fusarium_graminearum@Seq_1844 or Aspergillus_nidulans@Seq_5129 or Ascoidea_asiatica@Seq_5531 or Lachancea_cidri@Seq_4661 or Coccidioides_immitis@Seq_5102 | -
O-acetylhomoserine (thiol)-lyase | methanethiol + O-acetyl-L-homoserine → acetate + H+ + L-methionine | cytoplasm | 2.5.1.47, 2.5.1.49 | MET17 [YLR303W] | -
O-acetylhomoserine (thiol)-lyase | hydrogen sulfide + O-acetyl-L-homoserine → acetate + H+ + L-homocysteine | cytoplasm | 2.5.1.47, 2.5.1.49 | MET17 [YLR303W] | -
homoserine dehydrogenase (NADP) | H+ + L-aspartate 4-semialdehyde + NADPH → L-homoserine + NADP(+) | cytoplasm | 1.1.1.3 | HOM6 [YJR139C] | -
cysteine synthase | hydrogen sulfide + O-acetyl-L-serine → acetate + H+ + L-cysteine | cytoplasm | 2.5.1.47, 2.5.1.49 | MET17 [YLR303W] | -
L-serine deaminase | L-serine → ammonium + pyruvate | cytoplasm | 4.3.1.17, 4.3.1.19 | CHA1 [YCL064C] | -
L-threonine deaminase | L-threonine → 2-oxobutanoate + ammonium | cytoplasm | 4.3.1.17, 4.3.1.19 | CHA1 [YCL064C] | -
malate dehydrogenase | (S)-malate + NAD ⇌ H+ + NADH + oxaloacetate | mitochondrion | 1.1.1.37 | MDH1 [YKL085W] | -
malate dehydrogenase, peroxisomal | (S)-malate + NAD ⇌ H+ + NADH + oxaloacetate | peroxisome | 1.1.1.37 | MDH3 [YDL078C] | -
aspartate transaminase | 2-oxoglutarate + L-aspartate ⇌ L-glutamate + oxaloacetate | peroxisome | 2.6.1.1 | AAT2 [YLR027C] | -
tyrosine transaminase | 3-(4-hydroxyphenyl)pyruvate + L-glutamate → 2-oxoglutarate + L-tyrosine | peroxisome | 2.6.1.1 | AAT2 [YLR027C] | -
L-erythro-4-hydroxyglutamate:2-oxoglutarate aminotransferase | 2-oxoglutarate + erythro-4-hydroxy-L-glutamic acid → 4-hydroxy-2-oxoglutarate + L-glutamate | peroxisome | 2.6.1.1 | AAT2 [YLR027C] | -
purine-nucleoside phosphorylase | nicotinamide ribose + phosphate → alpha-D-ribose 1-phosphate(2-) + H+ + nicotinamide | cytoplasm | 2.4.2.1, 2.4.2.28, 3.2.2.3 | URH1 [YDR400W] and MEU1 [YLR017W] and PNP1 [YLR209C] | -
L-cysteate bisulfite-lyase (deaminating) | H2O + L-cysteate → ammonium + H+ + pyruvate + sulphite | cytoplasm | 4.4.1.25 | Lachancea_cidri@Seq_4661 | -
L-methionine:oxidized-thioredoxin S-oxidoreductase | H+ + L-methionine (S)-S-oxide + thioredoxin → H2O + L-methionine + TRX1 disulphide | cytoplasm | 1.8.4.11, 1.8.4.13, 1.8.4.14 | Yarrowia_keelungensis@Seq_2603 or yHMPu5000035279_Tortispora_starmeri@Seq_1271 or yHMPu5000034952_Citeromyces_siamensis@Seq_7917 | -
(2R)-3-sulfolactate:D+ oxidoreductase | NAD + (R)-3-sulfolactate ⇌ H+ + NADH + 3-sulfopyruvate | cytoplasm | 1.1.1.337, 1.1.1.37 | Neurospora_crassa@Seq_1783 | -